Cardiolipin Biosynthesis CL(a-13:0/14:0/i-15:0/i-21:0) (SMP0230789)

Organism: Homo sapiens
Category: Metabolite Pathway / Metabolic

Summary
Cardiolipin (CL) is an important component of the inner mitochondrial membrane where it constitutes about 20% of the total lipid composition. It is essential for the optimal function of numerous enzymes that are involved in mitochondrial energy metabolism (Wikipedia). Cardiolipin biosynthesis occurs mainly in the mitochondria, but there also exists an alternative synthesis route for CDP-diacylglycerol that takes place in the endoplasmic reticulum. This second route may supplement this pathway. All membrane-localized enzymes are coloured dark green in the image. First, dihydroxyacetone phosphate (or glycerone phosphate) from glycolysis is used by the cytosolic enzyme glycerol-3-phosphate dehydrogenase [NAD(+)] to synthesize sn-glycerol 3-phosphate. Second, the mitochondrial outer membrane enzyme glycerol-3-phosphate acyltransferase esterifies an acyl-group to the sn-1 position of sn-glycerol 3-phosphate to form 1-acyl-sn-glycerol 3-phosphate (lysophosphatidic acid or LPA). Third, the enzyme 1-acyl-sn-glycerol-3-phosphate acyltransferase converts LPA into phosphatidic acid (PA or 1,2-diacyl-sn-glycerol 3-phosphate) by esterifying an acyl-group to the sn-2 position of the glycerol backbone. PA is then transferred to the inner mitochondrial membrane to continue cardiolipin synthesis. Fourth, magnesium-dependent phosphatidate cytidylyltransferase catalyzes the conversion of PA into CDP-diacylglycerol. Fifth, CDP-diacylglycerol--glycerol-3-phosphate 3-phosphatidyltransferase synthesizes phosphatidylglycerophosphate (PGP). Sixth, phosphatidylglycerophosphatase and protein-tyrosine phosphatase dephosphorylates PGP to form phosphatidylglycerol (PG). Last, cardiolipin synthase catalyzes the synthesis of cardiolipin by transferring a phosphatidyl group from a second CDP-diacylglycerol to PG. It requires a divalent metal cation cofactor.

Proteins
Glycerol-3-phosphate dehydrogenase [NAD(+)], cytoplasmic (GPD1, P21695); 1-Acyl-sn-glycerol-3-phosphate acyltransferase epsilon (AGPAT5, Q9NUQ2); Phosphatidate cytidylyltransferase 2 (CDS2, O95674); CDP-diacylglycerol--glycerol-3-phosphate 3-phosphatidyltransferase, mitochondrial (PGS1, Q32NB8); Phosphatidylglycerophosphatase and protein-tyrosine phosphatase 1 (PTPMT1, Q8WUK0); Cardiolipin synthase (CRLS1, Q9UJA2); Glycerol-3-phosphate acyltransferase

Genes in the diagram
GPAM

Metabolites
Anteisotridecanoyl-CoA; CDP-DG(i-15:0/i-21:0); Coenzyme A; Cytidine monophosphate; Cytidine triphosphate; Dihydroxyacetone phosphate; Glycerol 3-phosphate; Hydrogen Ion; LysoPA(a-13:0/0:0); NAD; NADH; PG(16:0/16:0); Phosphate; Pyrophosphate; Tetradecanoyl-CoA ; Water

Reactions among these elements
1. Dihydroxyacetone phosphate + NADH => Glycerol 3-phosphate + NAD; catalysed by Glycerol-3-phosphate dehydrogenase [NAD(+)], cytoplasmic (GPD1)
2. Anteisotridecanoyl-CoA + Glycerol 3-phosphate => Coenzyme A + LysoPA(a-13:0/0:0); catalysed by Glycerol-3-phosphate acyltransferase (GPAM)

References
PMID 16678169, PMID 21173190, PMID 22409430, PMID 18238778, PMID 24549054, PMID 7772607, PMID 14702039, PMID 17974005